Methane metabolism in Mycobacterium tuberculosis K
Subsystem of 1249615.4 (emmamglass/PATHGENN), a genome-scale metabolic model of Mycobacterium tuberculosis K. It holds 10 reactions and 14 genes.
The model file names no subsystems; reactions are grouped by the subsystem or pathway that their identifiers have in BiGG, VMH, KEGG or MetaCyc, so a group may be only a fragment of its pathway.
Identifiers like bts:Btus_1061 are KEGG genes, often of other species, which seem to stand in for this genome's matching genes.

1. RXN-2962 (rxn38970_c), EC 1.-.-.-, 1.1.1.284
   S-(Hydroxymethyl)glutathione + NAD <=> S-Formylglutathione + NADH + H+  (cytosol)
   Genes: mtu:Rv0761c or bts:Btus_1061

2. 4-hydroxyphenylpyruvate:5-amino-6-(D-ribitylamino)uracil 4-hydroxybenzyltransferase (rxn16233_c), EC 2.5.1.77
   p-hydroxyphenylpyruvate + 4--1-D-Ribitylamino-5-aminouracil + H2O + 2 S-Adenosyl-L-methionine => 2 L-Methionine + Oxalate + 2 5'-Deoxyadenosine + 7,8-didemethyl-8-hydroxy-5-deazariboflavin + NH3 + 3 H+  (cytosol)
   Genes: mte:CCDC5079_1085

3. 5,10-methylenetetrahydromethanopterin:glycine hydroxymethyltransferase (rxn15964_c), EC 2.1.2.-, 2.1.2.1
   H4MPT + L-Serine <=> H2O + Glycine + 5,10-Methylenetetrahydromethanopterin  (cytosol)
   Genes: mte:CCDC5079_1009 or mtu:Rv0070c

4. 5,10-Methylenetetrahydromethanopterin:coenzyme-F420 oxidoreductase (rxn03085_c), EC 1.5.98.2, 1.5.99.11
   Reduced coenzyme F420 + 5,10-Methylenetetrahydromethanopterin <=> Coenzyme F420 + 5-Methyl-H4MPT + H+  (cytosol)
   Genes: hru:Halru_2719 or barc:AOA65_0782 or mit:OCO_13230 or stri:C7M71_027195

5. L-glutamate:coenzyme F420-0 ligase (GDP-forming) (rxn16236_c), EC 6.3.2.31
   10-[(2S,3S,4R)-5-{[(1S)-1-carboxylatoethyl phosphonato]oxy}-2,3,4-trihydroxypentyl]-8-hydroxy- 2,4-dioxo-2H,3H,4H,10H-pyrimido[4,5-b]quinolin-3-ide + L-Glutamate + GTP => Coenzyme F420-1 + Phosphate + GDP + H+  (cytosol)
   Genes: rxy:Rxyl_0973

6. L-glutamate:coenzyme F420-1 ligase (GDP-forming) (rxn16237_c), EC 6.3.2.34
   Coenzyme F420-1 + L-Glutamate + GTP => Phosphate + GDP + H+ + Coenzyme F420  (cytosol)
   Genes: rxy:Rxyl_0973

7. Coenzyme B:coenzyme M:methanophenazine oxidoreductase (rxn03126_c), EC 1.8.98.1
   CoM-S-S-CoB + Dihydromethanophenazine <=> HTP + Methanophenazine + CoM  (cytosol)
   Genes: arac:E0W69_001825

8. Fructose-Bisphosphate Aldolase, Putative (rxn31335_c), EC 4.1.2.13
   Glycerone-phosphate + Glyceraldehyde3-phosphate <=> D-fructose-1,6-bisphosphate  (cytosol)
   Genes: mtu:Rv0363c

9. Phosphofructokinase (rxn34257_c), EC 2.7.1.11
   ATP + D-fructose-6-phosphate <=> D-fructose-1,6-bisphosphate + ADP + H+  (cytosol)
   Genes: mtu:Rv2029c

10. Fructose-1,6-Bisphosphatase, Putative / D-Fructose-1,6-Bisphosphate 1-Phosphohydrolase, Putative / Fbpase, Putative (rxn31218_c), EC 3.1.3.11
   H2O + D-fructose-1,6-bisphosphate <=> Phosphate + D-fructose-6-phosphate  (cytosol)
   Genes: mtf:TBFG_11120